Biotin metabolism in Caldivirga maquilingensis (strain ATCC 700844 / DSM 13496 / JCM 10307 / IC-167)
Subsystem of Path2Models BMID000000141624, a genome-scale metabolic model of Caldivirga maquilingensis (strain ATCC 700844 / DSM 13496 / JCM 10307 / IC-167). It holds 2 reactions and 3 genes.
The model assigns no subsystems; reactions are grouped by the KEGG pathway of their KEGG reaction, so a group may be only a fragment of its pathway. Arrows are two-way because the pipeline did not curate directions.

1. 3-hydroxyglutaryl-[acp]-methyl-ester:NADP+ oxidoreductase, EC 1.1.1.100
   H(+) + NADPH + 3-Ketoglutaryl-[acp] methyl ester <=> NADP(+) + 3-Hydroxyglutaryl-[acp] methyl ester  (intracellular)
   Genes: CMAQ_RS00280 [Cmaq_0054] or CMAQ_RS04280 [Cmaq_0839] or CMAQ_RS07125 [Cmaq_1385]

2. 3-hydroxypimeloyl-[acp]-methyl-ester:NADP+ oxidoreductase, EC 1.1.1.100
   H(+) + NADPH + 3-Ketopimeloyl-[acp] methyl ester <=> NADP(+) + 3-Hydroxypimeloyl-[acp] methyl ester  (intracellular)
   Genes: CMAQ_RS00280 [Cmaq_0054] or CMAQ_RS04280 [Cmaq_0839] or CMAQ_RS07125 [Cmaq_1385]